One subsystem of SRR9219833.asm1 (Gibbons-Lab/2021_microbiome_course_data), a genome-scale metabolic model of an organism or community that the file does not name: 19 reactions and 11 genes.
The model file names no subsystems; reactions are grouped by the subsystem or pathway that their identifiers have in BiGG, VMH, KEGG or MetaCyc, so a group may be only a fragment of its pathway.

reaction | equation | compartment | EC | gene rule | PMID
Acetylornithine deacetylase | N2-Acetyl-L-ornithine + H2O → Acetate + L Ornithine | cytosol | 3.5.1.14, 3.5.1.16 | k141_39_273 | -
N6 acetyl LL 2 6 diaminoheptanedioate amidohydrolase | N6 Acetyl LL 2 6 diaminopimelate + H2O ⇌ LL-2,6-Diaminoheptanedioate + Acetate | cytosol | - | - | -
Ornithine carbamoyltransferase | Carbamoyl phosphate + L Ornithine ⇌ L-Citrulline + H+ + Phosphate | cytosol | 2.1.3.3 | k141_16_515 | -
Ornithine transacetylase | N2-Acetyl-L-ornithine + L-Glutamate ⇌ N-Acetyl-L-glutamate + L Ornithine | cytosol | 2.3.1.35 | k141_16_518 | -
Tetrahydrodipicolinate acetyltransferase | Acetyl-CoA + H2O + 2,3,4,5-Tetrahydrodipicolinate ⇌ N Acetyl L 2 amino 6 oxopimelate + CoA | cytosol | 2.3.1.-, 2.3.1.89 | - | -
Acetyl L L diaminopimelate aminotransferase | N Acetyl L 2 amino 6 oxopimelate + L-Glutamate → N6 Acetyl LL 2 6 diaminopimelate + 2-Oxoglutarate | cytosol | - | k141_13_19 | -
Dihydroxy acid dehydratase  2 3 dihydroxy 3 methylpentanoate | (R)-2,3-Dihydroxy-3-methylpentanoate → R 2 Oxo 3 methylpentanoate + H2O | cytosol | - | k141_16_85 | -
Isoleucine dehydrogenase | H2O + L-Isoleucine + NAD+ ⇌ R 2 Oxo 3 methylpentanoate + H+ + NADH + Ammonium | cytosol | 1.4.1.20, 1.4.1.9 | - | -
3 hydroxyisobutyryl CoA hydrolase | H2O + S 3 Hydroxyisobutyryl CoA C25H38N7O18P3S → 3-Hydroxy-2-methylpropanoate + CoA + 2 H+ | cytosol | 3.1.2.4 | - | -
Imidazole glycerol 3 phosphate synthase | L-Glutamine + 5-[(5-phospho-1-deoxyribulos-1-ylamino)methylideneamino]-1-(5-phosphoribosyl)imidazole-4-carboxamide → 5-Amino-1-(5-Phospho-D-ribosyl)imidazole-4-carboxamide + D-erythro-1-(Imidazol-4-yl)glycerol 3-phosphate + L-Glutamate + H+ | cytosol | 2.4.2.-, 4.1.3.- | k141_16_465 or (k141_16_465 and k141_30_158) | -
Imidazoleglycerol phosphate dehydratase | D-erythro-1-(Imidazol-4-yl)glycerol 3-phosphate → H2O + 3-(Imidazol-4-yl)-2-oxopropyl phosphate | cytosol | 4.2.1.19 | k141_30_160 | -
L methionine R oxide reductase  trdrd | L methionine R oxide + Reduced thioredoxin → H2O + L-Methionine + Oxidized thioredoxin | cytosol | - | - | -
L methionine S oxide reductase  trdrd | L Methionine S oxide + Reduced thioredoxin → H2O + L-Methionine + Oxidized thioredoxin | cytosol | 1.8.4.13, 1.8.4.14 | - | -
Methylmalonate semialdehyde dehydrogenase  acylating | CoA + S Methylmalonate semialdehyde + NAD+ → CO2 + NADH + Propanoyl-CoA | cytosol | - | - | -
Phosphoribosyl AMP cyclohydrolase | H2O + 1-(5-Phosphoribosyl)-AMP → 1-(5-Phosphoribosyl)-5-[(5-phosphoribosylamino)methylideneamino]imidazole-4-carboxamide | cytosol | 3.5.4.19 | k141_16_464 | -
Sulfinoalanine decarboxylase | L-Cysteate + H+ → CO2 + Taurine | cytosol | 4.1.1.15, 4.1.1.29 | - | -
O succinylhomoserine lyase  methanethiol | Methanethiol + O-Succinyl-L-homoserine → H+ + L-Methionine + Succinate | cytosol | 4.2.99.9 | k141_39_480 | -
Tryptophanase  L cysteine | L-Cysteine + H2O → Hydrogen sulfide + Ammonium + Pyruvate | cytosol | 4.4.1.1, 4.4.1.28, 4.4.1.8 | k141_16_17 | -
2 keto 4 methylthiobutyrate transamination | 2-keto-4-methylthiobutyrate + L-Aspartate → L-Methionine + Oxaloacetate | cytosol | - | k141_13_19 | -

Genes: k141_39_273, k141_13_19, k141_16_85, k141_16_465, k141_30_158, k141_30_160, k141_16_515, k141_16_518, k141_16_464, k141_39_480, k141_16_17

Subsystem: Amino acids and related molecules